KBase model GCF_000737595.1: Fructose and mannose metabolism
Organism: Synechococcus sp. KORDI-52
5 reactions and 5 genes.
The model file names no subsystems; reactions are grouped by the subsystem or pathway that their identifiers have in BiGG, VMH, KEGG or MetaCyc, so a group may be only a fragment of its pathway.

1. GTP:alpha-D-mannose-1-phosphate guanylyltransferase (rxn00641_c0), EC 2.7.7.13
   GTP + D-Mannose1-phosphate <-> PPi + GDP-mannose  (cytosol)
   Genes: KR52_RS03890

2. GDP-mannose 4,6-hydro-lyase (GDP-4-dehydro-6-deoxy-D-mannose-forming) (rxn00642_c0), EC 4.2.1.47
   GDP-mannose -> H2O + GDP-4-dehydro-D-rhamnose  (cytosol)
   Genes: KR52_RS01485

3. GDP-L-fucose:NADP+ 4-oxidoreductase (3,5-epimerizing) (rxn03962_c0), EC 1.1.1.271
   NADP + GDP-L-fucose <-> NADPH + H+ + GDP-4-dehydro-D-rhamnose  (cytosol)
   Genes: KR52_RS01480

4. GDP:D-mannose-1-phosphate guanylyltransferase (rxn00640_c0), EC 2.7.7.22
   GDP + D-Mannose1-phosphate <-> Phosphate + GDP-mannose  (cytosol)
   Genes: KR52_RS01740

5. D-Fructose 1-phosphate D-glyceraldehyde-3-phosphate-lyase (rxn01870_c0), EC 4.1.2.13
   D-fructose-1-phosphate <-> Glycerone-phosphate + D-Glyceraldehyde  (cytosol)
   Genes: KR52_RS06670

Genes: KR52_RS01485, KR52_RS03890, KR52_RS06670, KR52_RS01740, KR52_RS01480